Shigella flexneri 5 str. 8401_GCF_000013585.1.seed (wupeng1998/PEAR): Tryptophan metabolism
Organism: Shigella flexneri 5 str. 8401
3 reactions and 2 genes.
The model file names no subsystems; reactions are grouped by the subsystem or pathway that their identifiers have in BiGG, VMH, KEGG or MetaCyc, so a group may be only a fragment of its pathway.

- H2O + L-Tryptophan → NH3 + Pyruvate + indol in the cytosol. L-tryptophan indole-lyase (deaminating; pyruvate-forming) (EC 4.1.99.1), encoded by WP_001295247.1.
- H2O + Indole-3-acetamide → NH3 + Indoleacetate in the cytosol. Indole-3-acetamide amidohydrolase (EC 3.5.1.4), encoded by WP_001139560.1.
- 2-Amino-3-carboxymuconate semialdehyde → H2O + Quinolinate in the cytosol. rxn02989, no gene assigned.

Genes: WP_001295247.1, WP_001139560.1